A KEGG organism pathway
Organism: Corynebacterium ulcerans 210932 (Prokaryotes > Bacteria > Actinomycetota > Corynebacterium)
Derived from the reference map by orthology, which does not show that the pathway is active here.

[Reaction sequence 1]
1) 3-Phospho-D-glycerate => 3-Phosphonooxypyruvate. 3-Phospho-D-glycerate + NAD+ <=> 3-Phosphonooxypyruvate + NADH + H+ (R01513, EC 1.1.1.95). Catalysed by D-3-phosphoglycerate dehydrogenase / 2-oxoglutarate reductase: serA (Cul210932_0988).
2) 3-Phosphonooxypyruvate => O-Phospho-L-serine. O-Phospho-L-serine + 2-Oxoglutarate <=> 3-Phosphonooxypyruvate + L-Glutamate (R04173, EC 2.6.1.52). Catalysed by phosphoserine aminotransferase: serC (Cul210932_0681).
3) O-Phospho-L-serine => L-Serine. O-Phospho-L-serine + H2O <=> L-Serine + Orthophosphate (R00582, EC 3.1.3.3). Catalysed by phosphoserine phosphatase: serB2 (Cul210932_1843).

[Reaction sequence 2 (genes listed for only part of it)]
1) D-Ribulose 5-phosphate + Formaldehyde => D-arabino-Hex-3-ulose 6-phosphate. Reaction R05338. No gene is listed for this step.
2) D-arabino-Hex-3-ulose 6-phosphate => D-Fructose 6-phosphate. Reaction R05339. No gene is listed for this step.
3) D-Fructose 6-phosphate => D-Fructose 1,6-bisphosphate. ATP + D-Fructose 6-phosphate <=> ADP + D-Fructose 1,6-bisphosphate (R00756, EC 2.7.1.11). Catalysed by ATP-dependent phosphofructokinase / diphosphate-dependent phosphofructokinase: pfkA (Cul210932_0970).
4) D-Fructose 1,6-bisphosphate <=> D-Glyceraldehyde 3-phosphate. D-Fructose 1,6-bisphosphate <=> Glycerone phosphate + D-Glyceraldehyde 3-phosphate (R01068, EC 4.1.2.13). Catalysed by fructose-bisphosphate aldolase, class II: fbaA (Cul210932_2069).

[Further reactions]
* Glycine => L-Serine. 5,10-Methylenetetrahydrofolate + Glycine + H2O <=> Tetrahydrofolate + L-Serine (R00945, EC 2.1.2.1). Catalysed by glycine hydroxymethyltransferase: glyA (Cul210932_0812).
* 2-Phospho-D-glycerate <=> Phosphoenolpyruvate. 2-Phospho-D-glycerate <=> Phosphoenolpyruvate + H2O (R00658, EC 4.2.1.11). Catalysed by enolase 1/2/3: eno (Cul210932_0796).
* Phosphoenolpyruvate => Oxaloacetate. Orthophosphate + Oxaloacetate <=> H2O + Phosphoenolpyruvate + CO2 (R00345, EC 4.1.1.31). Catalysed by phosphoenolpyruvate carboxylase: ppc (Cul210932_1272).
* Oxaloacetate => (S)-Malate. (S)-Malate + NAD+ <=> Oxaloacetate + NADH + H+ (R00342, EC 1.1.1.37). Catalysed by malate dehydrogenase: mdh (Cul210932_1771).
* Acetate <=> Acetyl phosphate. ATP + Acetate <=> ADP + Acetyl phosphate (R00315, EC 2.7.2.1). Catalysed by acetate kinase: ackA (Cul210932_2035).
* Acetyl phosphate <=> Acetyl-CoA. Acetyl-CoA + Orthophosphate <=> CoA + Acetyl phosphate (R00230, EC 2.3.1.8). Catalysed by phosphate acetyltransferase: eutD (Cul210932_2036).
* (2R)-3-Sulfolactate => 3-Sulfopyruvate. (2R)-3-Sulfolactate + NAD+ <=> 3-Sulfopyruvate + NADH + H+ (R07136, EC 1.1.1.37). Catalysed by malate dehydrogenase: mdh.
* D-Fructose 1,6-bisphosphate => D-Fructose 6-phosphate. D-Fructose 1,6-bisphosphate + H2O <=> D-Fructose 6-phosphate + Orthophosphate (R00762, EC 3.1.3.11). Catalysed by fructose-1,6-bisphosphatase II: glpX (Cul210932_0823).
* L-Serine => 5,10-Methylenetetrahydromethanopterin. L-Serine + 5,6,7,8-Tetrahydromethanopterin <=> 5,10-Methylenetetrahydromethanopterin + Glycine + H2O (R09099, EC 2.1.2.1). Catalysed by glycine hydroxymethyltransferase: glyA.
* 2-Phospho-D-glycerate <=> 3-Phospho-D-glycerate (R01518, EC 5.4.2.11). Catalysed by 2,3-bisphosphoglycerate-dependent phosphoglycerate mutase: gpmA (Cul210932_0317).

Name of this pathway: Methane metabolism - Corynebacterium ulcerans 210932
KEGG pathway cun00680
Class: Metabolism > Energy metabolism

[Modules complete in this genome]
* Serine biosynthesis, glycerate-3P => serine (M00020)
